Burkholderia xenovorans LB400 SEED model (ModelSEED/ProjectNotebooks): Biotin biosynthesis
Organism: Paraburkholderia xenovorans LB400
4 reactions and 6 genes.

1. 6-Carboxyhexanoyl-CoA:L-alanine C-carboxyhexanoyltransferase, EC 2.3.1.47
   L-Alanine + H+ + Pimeloyl-CoA -> CoA + CO2 + 8-Amino-7-oxononanoate  (cytosol)
   Genes: (peg.2793) or (peg.4579)

2. S-Adenosyl-L-methionine:8-amino-7-oxononanoate aminotransferase, EC 2.6.1.62
   S-Adenosyl-L-methionine + 8-Amino-7-oxononanoate <-> 7-8-Diaminononanoate + S-Adenosyl-4-methylthio-2-oxobutanoate  (cytosol)
   Genes: (peg.1589) or (peg.2794)

3. 7,8-Diaminononanoate:carbon-dioxide cyclo-ligase, EC 6.3.3.3
   ATP + CO2 + 7-8-Diaminononanoate -> ADP + Phosphate + 3 H+ + Dethiobiotin  (cytosol)
   Genes: peg.2792

4. Biotin:CoA ligase (AMP-forming), EC 6.2.1.11
   PPi + Biotinyl-5-AMP -> ATP + H+ + BIOT  (cytosol)
   Genes: peg.7181

Genes: peg.2793, peg.4579, peg.7181, peg.2792, peg.1589, peg.2794